One subsystem of RPMI_8226_Zielinski_2017_core (PhysiCelldFBA/dfba_sbml_models), a genome-scale metabolic model of Homo sapiens: 5 reactions and 5 genes.
The model file names no subsystems; reactions are grouped by the subsystem or pathway that their identifiers have in BiGG, VMH, KEGG or MetaCyc, so a group may be only a fragment of its pathway.

- H+ + Palmitoyl-CoA (n-C16:0CoA) + L-Serine => 3-Dehydrosphinganine + CO2 + Coenzyme A in the cytosol. serine C-palmitoyltransferase (EC 2.3.1.50), encoded by SPTLC1 and SPTLC2.
- 3-Dehydrosphinganine + H+ + Nicotinamide adenine dinucleotide - reduced => Nicotinamide adenine dinucleotide + Sphinganine in the cytosol. 3-Dehydrosphinganine reductase (EC 1.1.1.102), encoded by KDSR.
- R total Coenzyme A + Sphinganine => Coenzyme A + dihydroceramide (homo sapiens) + H+ in the cytosol. dihydrosphingosine N-acyltransferase, no gene assigned.
- dihydroceramide (homo sapiens) + Nicotinamide adenine dinucleotide => ceramide (homo sapiens) + H+ + Nicotinamide adenine dinucleotide - reduced in the cytosol. dihydroceramide desaturase, encoded by DEGS1 or DEGS1.
- ceramide (homo sapiens) + Phosphatidylcholine (homo sapiens) => diacylglycerol (homo sapiens) + sphingomyelin (homo sapiens) in the cytosol. Sphingomyelin synthase (homo sapiens), encoded by SGMS1.

Genes: KDSR, DEGS1, SPTLC1, SPTLC2, SGMS1

Subsystem: Sphingolipid metabolism